One subsystem of B_wexlerae (DriesClose/Validation-PaRMMoSaHN), a genome-scale metabolic model of an organism or community that the file does not name: 5 reactions and 1 gene.

1. GTP 7,8-8,9-dihydrolase, EC 3.5.4.16
   H2O + GTP -> 2 H+ + Formate + 7,8-Dihydroneopterin 3'-triphosphate  (cytosol)
   Genes: KMAKEL_00890

2. formamidopyrimidine nucleoside triphosphate amidohydrolase, EC 3.5.4.16
   H2O + Formamidopyrimidine nucleoside triphosphate <-> H+ + Formate + 2,5-Diaminopyrimidine nucleoside triphosphate  (cytosol)
   Genes: KMAKEL_00890

3. 2,5-Diaminopyrimidine nucleoside triphosphate mutase, EC 3.5.4.16
   2,5-Diaminopyrimidine nucleoside triphosphate <-> 2,5-Diamino-6-(5'-triphosphoryl-3',4'-trihydroxy-2'-oxopentyl)- amino-4-oxopyrimidine  (cytosol)
   Genes: KMAKEL_00890

4. 2-Amino-4-hydroxy-6-(erythro-1,2,3-trihydroxypropyl) dihydropteridine triphosphate hydrolase, EC 3.5.4.16
   2,5-Diamino-6-(5'-triphosphoryl-3',4'-trihydroxy-2'-oxopentyl)- amino-4-oxopyrimidine -> H2O + 7,8-Dihydroneopterin 3'-triphosphate  (cytosol)
   Genes: KMAKEL_00890

5. GTP 8,9-hydrolase, EC 3.5.4.16
   H2O + GTP -> H+ + Formamidopyrimidine nucleoside triphosphate  (cytosol)
   Genes: KMAKEL_00890

Subsystem: erythro-tetrahydrobiopterin biosynthesis I